Pathway: Starch and sucrose metabolism - Acinetobacter sp. P1332
KEGG pathway acpz00500
Organism: Acinetobacter sp. P1332 (Prokaryotes > Bacteria > other Gammaproteobacteria > Acinetobacter)
Derived from the reference map by orthology, which does not show that the pathway is active here.
Only part of this genome's gene assignments is listed here.
Class: Metabolism > Carbohydrate metabolism

[Reactions]
* D-Glucose 1-phosphate => UDP-glucose. UTP + D-Glucose 1-phosphate <=> Diphosphate + UDP-glucose (R00289, EC 2.7.7.9). Catalysed by UTP--glucose-1-phosphate uridylyltransferase: galU (ACFN7Z_17155).
* D-Glucose 6-phosphate <=> D-Fructose 6-phosphate (R00771, EC 5.3.1.9). Catalysed by glucose-6-phosphate isomerase: pgi (ACFN7Z_17145).
* alpha,alpha'-Trehalose 6-phosphate => alpha,alpha-Trehalose. alpha,alpha'-Trehalose 6-phosphate + H2O <=> alpha,alpha-Trehalose + Orthophosphate (R02778, EC 3.1.3.12). Catalysed by trehalose 6-phosphate phosphatase: otsB (ACFN7Z_19260).
